Microbial metabolism in diverse environments - Amycolatopsis keratiniphila (part 3 of 3)
KEGG pathway aoi01120
Organism: Amycolatopsis keratiniphila (Prokaryotes > Bacteria > Actinomycetota > Amycolatopsis)
Derived from the reference map by orthology, which does not show that the pathway is active here.

Further reactions:
  Pyridoxine <=> Pyridoxal. Pyridoxine + NADP+ <=> Pyridoxal + NADPH + H+ (R01708, EC 1.1.1.65). Catalysed by pyridoxine 4-dehydrogenase: AORI_1298, AORI_1508, AORI_5576.
  Pyridoxamine <=> Pyridoxal. Pyridoxamine + H2O + Oxygen <=> Pyridoxal + Ammonia + Hydrogen peroxide (R01710, EC 1.4.3.5). Catalysed by pyridoxamine 5'-phosphate oxidase: pdxH (AORI_0019), pdxH (AORI_7216).
  Pyridoxine <=> Pyridoxal. Pyridoxine + Oxygen <=> Pyridoxal + Hydrogen peroxide (R01711, EC 1.4.3.5). Catalysed by pyridoxamine 5'-phosphate oxidase: pdxH.
  L-Homoserine <=> O-Phospho-L-homoserine. ATP + L-Homoserine <=> ADP + O-Phospho-L-homoserine (R01771, EC 2.7.1.39). Catalysed by homoserine kinase: thrB (AORI_6584).
  O-Phospho-L-homoserine <=> L-Threonine. O-Phospho-L-homoserine + H2O <=> L-Threonine + Orthophosphate (R01466, EC 4.2.3.1). Catalysed by threonine synthase: thrC (AORI_2019), thrC (AORI_6585).
  L-Threonine <=> Glycine. L-Threonine <=> Glycine + Acetaldehyde (R00751, EC 4.1.2.48). Catalysed by threonine aldolase: ltaA (AORI_5332), ltaA (AORI_7815).
  L-Homoserine <=> L-Aspartate 4-semialdehyde. L-Homoserine + NAD+ <=> L-Aspartate 4-semialdehyde + NADH + H+ (R01773, EC 1.1.1.3). Catalysed by homoserine dehydrogenase: AORI_6586.
  L-Homoserine <=> L-Aspartate 4-semialdehyde. L-Homoserine + NADP+ <=> L-Aspartate 4-semialdehyde + NADPH + H+ (R01775, EC 1.1.1.3). Catalysed by homoserine dehydrogenase: AORI_6586.
  L-Homoserine <=> O-Succinyl-L-homoserine. Succinyl-CoA + L-Homoserine <=> CoA + O-Succinyl-L-homoserine (R01777, EC 2.3.1.46). Catalysed by homoserine O-acetyltransferase/O-succinyltransferase: metX (AORI_6743).
  Androstenedione <=> Androsta-1,4-diene-3,17-dione. Androstenedione + Acceptor <=> Androsta-1,4-diene-3,17-dione + Reduced acceptor (R09884, EC 1.3.99.4). Catalysed by 3-oxosteroid 1-dehydrogenase: AORI_2482, AORI_3113.
  Androsta-1,4-diene-3,17-dione <=> 9alpha-Hydroxyandrosta-1,4-diene-3,17-dione. Androsta-1,4-diene-3,17-dione + 2 Reduced ferredoxin + 2 H+ + Oxygen <=> 9alpha-Hydroxyandrosta-1,4-diene-3,17-dione + 2 Oxidized ferredoxin + H2O (R09860, EC 1.14.15.30). Catalysed by 3-ketosteroid 9alpha-monooxygenase subunit A: AORI_2481; 3-ketosteroid 9alpha-monooxygenase subunit B: AORI_2479.
  3-Hydroxy-9,10-secoandrosta-1,3,5(10)-triene-9,17-dione <=> 3,4-Dihydroxy-9,10-secoandrosta-1,3,5(10)-triene-9,17-dione. 3-Hydroxy-9,10-secoandrosta-1,3,5(10)-triene-9,17-dione + Reduced FMN + Oxygen <=> 3,4-Dihydroxy-9,10-secoandrosta-1,3,5(10)-triene-9,17-dione + FMN + H2O (R09819, EC 1.14.14.12). Catalysed by 3-hydroxy-9,10-secoandrosta-1,3,5(10)-triene-9,17-dione monooxygenase: AORI_2484, AORI_5489.
  3,4-Dihydroxy-9,10-secoandrosta-1,3,5(10)-triene-9,17-dione <=> 3-Hydroxy-5,9,17-trioxo-4,5:9,10-disecoandrosta-1(10),2-dien-4-oate. 3,4-Dihydroxy-9,10-secoandrosta-1,3,5(10)-triene-9,17-dione + Oxygen <=> 3-Hydroxy-5,9,17-trioxo-4,5:9,10-disecoandrosta-1(10),2-dien-4-oate (R04597, EC 1.13.11.25). Catalysed by 3,4-dihydroxy-9,10-secoandrosta-1,3,5(10)-triene-9,17-dione 4,5-dioxygenase: bphC (AORI_2486).
  Links 3-Hydroxy-5,9,17-trioxo-4,5:9,10-disecoandrosta-1(10),2-dien-4-oate and 3-[(3aS,4S,7aS)-7a-Methyl-1,5-dioxo-octahydro-1H-inden-4-yl]propanoate. 3-Hydroxy-5,9,17-trioxo-4,5:9,10-disecoandrosta-1(10),2-dien-4-oate + H2O <=> 3-[(3aS,4S,7aS)-7a-Methyl-1,5-dioxo-octahydro-1H-inden-4-yl]propanoate + (2Z,4Z)-2-Hydroxyhexa-2,4-dienoate (R09883, EC 3.7.1.17). Catalysed by 4,5:9,10-diseco-3-hydroxy-5,9,17-trioxoandrosta-1(10),2-diene-4-oate hydrolase: mhpC (AORI_2485).
  3-[(3aS,4S,7aS)-7a-Methyl-1,5-dioxo-octahydro-1H-inden-4-yl]propanoate <=> 3-[(3aS,4S,7aS)-7a-Methyl-1,5-dioxo-octahydro-1H-inden-4-yl]propanoyl-CoA. ATP + 3-[(3aS,4S,7aS)-7a-Methyl-1,5-dioxo-octahydro-1H-inden-4-yl]propanoate + CoA <=> AMP + Diphosphate + 3-[(3aS,4S,7aS)-7a-Methyl-1,5-dioxo-octahydro-1H-inden-4-yl]propanoyl-CoA (R10769, EC 6.2.1.41). Catalysed by HIP---CoA ligase: AORI_2499.
  3-[(3aS,4S,7aS)-7a-Methyl-1,5-dioxo-octahydro-1H-inden-4-yl]propanoyl-CoA <=> 3-[(3aS,4S,5R,7aS)-5-Hydroxy-7a-methyl-1-oxooctahydro-1H-inden-4-yl]propanoyl-CoA (R13475, EC 1.1.-.-). Catalysed by hydroxylacyl dehydrogenase: fabG (AORI_2501).
  (4R,7R)-4-Isopropenyl-7-methyl-2-oxo-oxepanone <=> (3R)-6-Hydroxy-3-isopropenyl-heptanoate. (4R,7R)-4-Isopropenyl-7-methyl-2-oxo-oxepanone + H2O <=> (3R)-6-Hydroxy-3-isopropenyl-heptanoate (R06390, EC 3.1.1.83). Catalysed by epsilon-lactone hydrolase: AORI_3202, AORI_5780, AORI_7539.
  epsilon-Caprolactone <=> 6-Hydroxyhexanoic acid. epsilon-Caprolactone + H2O <=> 6-Hydroxyhexanoic acid (R03751, EC 3.1.1.17, 3.1.1.83). Catalysed by gluconolactonase: AORI_5675; epsilon-lactone hydrolase: AORI_3202, AORI_5780, AORI_7539.
  4-Hydroxyphenylacetate <=> 3,4-Dihydroxyphenylacetate. 4-Hydroxyphenylacetate + Oxygen + NADH + H+ <=> 3,4-Dihydroxyphenylacetate + NAD+ + H2O (R02698, EC 1.14.14.9). Catalysed by 4-hydroxyphenylacetate 3-monooxygenase: hpaB (AORI_4289); flavin reductase (NADH): hpaC (AORI_4210).
  N-Succinyl-LL-2,6-diaminoheptanedioate <=> LL-2,6-Diaminoheptanedioate. N-Succinyl-LL-2,6-diaminoheptanedioate + H2O <=> Succinate + LL-2,6-Diaminoheptanedioate (R02734, EC 3.5.1.18). Catalysed by succinyl-diaminopimelate desuccinylase: dapE (AORI_1020), dapE (AORI_5316).
  LL-2,6-Diaminoheptanedioate <=> meso-2,6-Diaminoheptanedioate (R02735, EC 5.1.1.7). Catalysed by diaminopimelate epimerase: dapF (AORI_2354).
  meso-2,6-Diaminoheptanedioate <=> L-Lysine. meso-2,6-Diaminoheptanedioate <=> L-Lysine + CO2 (R00451, EC 4.1.1.20). Catalysed by diaminopimelate decarboxylase: lysA (AORI_6196), lysA (AORI_6587), lysA (AORI_7726).
  4-Hydroxy-3-methoxy-benzaldehyde <=> Vanillate. 4-Hydroxy-3-methoxy-benzaldehyde + NAD+ + H2O <=> Vanillate + NADH + H+ (R05699, EC 1.2.1.67). Catalysed by vanillin dehydrogenase: AORI_5375.
  L-Fuculose 1-phosphate <=> (S)-Lactaldehyde + Glycerone phosphate. L-Fuculose 1-phosphate <=> Glycerone phosphate + (S)-Lactaldehyde (R02262, EC 4.1.2.17). Catalysed by L-fuculose-phosphate aldolase: fucA (AORI_7452).
  2-Carboxy-2,5-dihydro-5-oxofuran-2-acetate <=> 3-Carboxy-cis,cis-muconate (R03307, EC 5.5.1.2). Catalysed by 3-carboxy-cis,cis-muconate cycloisomerase: pcaB (AORI_0350).
  2-Carboxy-2,5-dihydro-5-oxofuran-2-acetate <=> 2-Oxo-2,3-dihydrofuran-5-acetate. 2-Carboxy-2,5-dihydro-5-oxofuran-2-acetate <=> 2-Oxo-2,3-dihydrofuran-5-acetate + CO2 (R03470, EC 4.1.1.44). Catalysed by 4-carboxymuconolactone decarboxylase: pcaD (AORI_6017), AORI_7109.
  D-Allose 6-phosphate <=> D-Allulose 6-phosphate (R09030, EC 5.3.1.6). Catalysed by ribose 5-phosphate isomerase B: rpiB.
  3-Hydroxy-3-(4-methylpent-3-en-1-yl)glutaryl-CoA <=> 7-Methyl-3-oxo-6-octenoyl-CoA. 3-Hydroxy-3-(4-methylpent-3-en-1-yl)glutaryl-CoA <=> 7-Methyl-3-oxo-6-octenoyl-CoA + Acetate (R08090, EC 4.1.3.4). Catalysed by hydroxymethylglutaryl-CoA lyase: hmgL (AORI_0959).
  7-Methyl-3-oxo-6-octenoyl-CoA <=> 5-Methylhex-4-enoyl-CoA + Acetyl-CoA. 7-Methyl-3-oxo-6-octenoyl-CoA + CoA <=> 5-Methylhex-4-enoyl-CoA + Acetyl-CoA (R08091, EC 2.3.1.16). Catalysed by acetyl-CoA acyltransferase: atoB, ltp1, fadA.
  (2E)-5-Methylhexa-2,4-dienoyl-CoA <=> 3-Hydroxy-5-methylhex-4-enoyl-CoA. (2E)-5-Methylhexa-2,4-dienoyl-CoA + H2O <=> 3-Hydroxy-5-methylhex-4-enoyl-CoA (R08093, EC 4.2.1.17). Catalysed by enoyl-CoA hydratase: paaG; 3-hydroxyacyl-CoA dehydrogenase / enoyl-CoA hydratase / 3-hydroxybutyryl-CoA epimerase: fadJ.
  3-Hydroxy-5-methylhex-4-enoyl-CoA <=> 5-Methyl-3-oxo-4-hexenoyl-CoA. 3-Hydroxy-5-methylhex-4-enoyl-CoA + NAD+ <=> 5-Methyl-3-oxo-4-hexenoyl-CoA + NADH + H+ (R08094, EC 1.1.1.35). Catalysed by 3-hydroxyacyl-CoA dehydrogenase / enoyl-CoA hydratase / 3-hydroxybutyryl-CoA epimerase: fadJ.
  5-Methyl-3-oxo-4-hexenoyl-CoA <=> 3-Methylcrotonyl-CoA. 5-Methyl-3-oxo-4-hexenoyl-CoA + CoA <=> 3-Methylcrotonyl-CoA + Acetyl-CoA (R08095, EC 2.3.1.16). Catalysed by acetyl-CoA acyltransferase: atoB, ltp1, fadA.
  4-Hydroxyphenylglyoxylate <=> 4-Hydroxybenzaldehyde. 4-Hydroxyphenylglyoxylate <=> 4-Hydroxybenzaldehyde + CO2 (R02672, EC 4.1.1.7). Catalysed by benzoylformate decarboxylase: mdlC (AORI_7318).
  O-Phospho-L-serine <=> 3-Phosphonooxypyruvate. O-Phospho-L-serine + 2-Oxoglutarate <=> 3-Phosphonooxypyruvate + L-Glutamate (R04173, EC 2.6.1.52). Catalysed by phosphoserine aminotransferase: serC (AORI_7247).
  2,3,4,5-Tetrahydrodipicolinate <=> (2S,4S)-4-Hydroxy-2,3,4,5-tetrahydrodipicolinate. 2,3,4,5-Tetrahydrodipicolinate + NAD+ + H2O <=> (2S,4S)-4-Hydroxy-2,3,4,5-tetrahydrodipicolinate + NADH + H+ (R04198, EC 1.17.1.8). Catalysed by 4-hydroxy-tetrahydrodipicolinate reductase: dapB (AORI_2237).
  2,3,4,5-Tetrahydrodipicolinate <=> (2S,4S)-4-Hydroxy-2,3,4,5-tetrahydrodipicolinate. 2,3,4,5-Tetrahydrodipicolinate + NADP+ + H2O <=> (2S,4S)-4-Hydroxy-2,3,4,5-tetrahydrodipicolinate + NADPH + H+ (R04199, EC 1.17.1.8). Catalysed by 4-hydroxy-tetrahydrodipicolinate reductase: dapB.
  Protoanemonin <=> cis-Acetylacrylate. Protoanemonin + H2O <=> cis-Acetylacrylate (R05510, EC 3.1.1.45). Catalysed by carboxymethylenebutenolidase: AORI_0296, AORI_1726, AORI_3935.
  2,3,4,5-Tetrahydrodipicolinate <=> N-Succinyl-2-L-amino-6-oxoheptanedioate. Succinyl-CoA + 2,3,4,5-Tetrahydrodipicolinate + H2O <=> CoA + N-Succinyl-2-L-amino-6-oxoheptanedioate (R04365, EC 2.3.1.117). Catalysed by 2,3,4,5-tetrahydropyridine-2,6-dicarboxylate N-succinyltransferase: dapD (AORI_1018).
  N-Succinyl-LL-2,6-diaminoheptanedioate <=> N-Succinyl-2-L-amino-6-oxoheptanedioate. N-Succinyl-LL-2,6-diaminoheptanedioate + 2-Oxoglutarate <=> N-Succinyl-2-L-amino-6-oxoheptanedioate + L-Glutamate (R04475, EC 2.6.1.17). Catalysed by acetylornithine/N-succinyldiaminopimelate aminotransferase: argD (AORI_5056); N-succinyldiaminopimelate aminotransferase: dapC (AORI_0436).
  cis-4-Carboxymethylenebut-2-en-4-olide <=> 2-Maleylacetate. cis-4-Carboxymethylenebut-2-en-4-olide + H2O <=> 2-Maleylacetate (R03893, EC 3.1.1.45). Catalysed by carboxymethylenebutenolidase: AORI_0296, AORI_1726, AORI_3935.
  1,2-Dichloroethane <=> 2-Chloroethanol. 1,2-Dichloroethane + H2O <=> 2-Chloroethanol + Hydrochloric acid (R05284, EC 3.8.1.5). Catalysed by haloalkane dehalogenase: dhaA (AORI_0188), dhaA (AORI_2120).
  Chloroacetaldehyde <=> Chloroacetic acid. Chloroacetaldehyde + NAD+ + H2O <=> Chloroacetic acid + NADH + H+ (R05286, EC 1.2.1.3). Catalysed by aldehyde dehydrogenase (NAD+): AORI_0884, betB, AORI_4136.
  Chloroacetic acid <=> Glycolate. Chloroacetic acid + H2O <=> Glycolate + Hydrochloric acid (R05287, EC 3.8.1.2, 3.8.1.3). Catalysed by 2-haloacid dehalogenase: AORI_3452; haloacetate dehalogenase: AORI_4968, AORI_7961.
  trans-1,3-Dichloropropene <=> trans-3-Chloro-2-propene-1-ol. trans-1,3-Dichloropropene + H2O <=> trans-3-Chloro-2-propene-1-ol + Hydrochloric acid (R05367, EC 3.8.1.5). Catalysed by haloalkane dehalogenase: dhaA.
  trans-3-Chloro-2-propene-1-ol <=> trans-3-Chloroallyl aldehyde. trans-3-Chloro-2-propene-1-ol + NAD+ <=> trans-3-Chloroallyl aldehyde + NADH + H+ (R05233, EC 1.1.1.1). Catalysed by S-(hydroxymethyl)glutathione dehydrogenase / alcohol dehydrogenase: adh; alcohol dehydrogenase, propanol-preferring: adhP.
  trans-3-Chloroallyl aldehyde <=> trans-3-Chloroacrylic acid. trans-3-Chloroallyl aldehyde + H2O <=> trans-3-Chloroacrylic acid + 2 H+ (R05237, EC 1.2.1.3). Catalysed by aldehyde dehydrogenase (NAD+): AORI_0884, betB, AORI_4136.
  cis-1,3-Dichloropropene <=> cis-3-Chloro-2-propene-1-ol. cis-1,3-Dichloropropene + H2O <=> cis-3-Chloro-2-propene-1-ol + Hydrochloric acid (R05368, EC 3.8.1.5). Catalysed by haloalkane dehalogenase: dhaA.
  cis-3-Chloro-2-propene-1-ol <=> cis-3-Chloroallyl aldehyde. cis-3-Chloro-2-propene-1-ol + NAD+ <=> cis-3-Chloroallyl aldehyde + NADH + H+ (R05234, EC 1.1.1.1). Catalysed by S-(hydroxymethyl)glutathione dehydrogenase / alcohol dehydrogenase: adh; alcohol dehydrogenase, propanol-preferring: adhP.
  cis-3-Chloroallyl aldehyde <=> cis-3-Chloroacrylic acid. cis-3-Chloroallyl aldehyde + H2O <=> cis-3-Chloroacrylic acid + 2 H+ (R05238, EC 1.2.1.3). Catalysed by aldehyde dehydrogenase (NAD+): AORI_0884, betB, AORI_4136.
  1,3,4,6-Tetrachloro-1,4-cyclohexadiene <=> 2,4,5-Trichloro-2,5-cyclohexadiene-1-ol. 1,3,4,6-Tetrachloro-1,4-cyclohexadiene + H2O <=> 2,4,5-Trichloro-2,5-cyclohexadiene-1-ol + Hydrochloric acid (R05369, EC 3.8.1.5). Catalysed by haloalkane dehalogenase: dhaA.
  2,4,5-Trichloro-2,5-cyclohexadiene-1-ol <=> 2,5-Dichloro-2,5-cyclohexadiene-1,4-diol. 2,4,5-Trichloro-2,5-cyclohexadiene-1-ol + H2O <=> 2,5-Dichloro-2,5-cyclohexadiene-1,4-diol + Hydrochloric acid (R05370, EC 3.8.1.5). Catalysed by haloalkane dehalogenase: dhaA.
  Benzoylacetyl-CoA <=> Benzoyl-CoA. Benzoylacetyl-CoA + CoA <=> Benzoyl-CoA + Acetyl-CoA (R05506, EC 2.3.1.16). Catalysed by acetyl-CoA acyltransferase: atoB, ltp1, fadA.
  Phenylpropanoate <=> cis-3-(Carboxy-ethyl)-3,5-cyclo-hexadiene-1,2-diol. Phenylpropanoate + Oxygen + NADH + H+ <=> cis-3-(Carboxy-ethyl)-3,5-cyclo-hexadiene-1,2-diol + NAD+ (R06782, EC 1.14.12.19). Catalysed by 3-phenylpropionate/trans-cinnamate dioxygenase ferredoxin reductase component: hcaD, AORI_6047; 3-phenylpropionate/trans-cinnamate dioxygenase ferredoxin component: hcaC.
  4-Chlorocatechol <=> 3-Chloro-cis,cis-muconate. 4-Chlorocatechol + Oxygen <=> 3-Chloro-cis,cis-muconate (R04258, EC 1.13.11.1). Catalysed by catechol 1,2-dioxygenase: catA.
  cis-2-Chloro-4-carboxymethylenebut-2-en-1,4-olide <=> 2-Chloromaleylacetate. cis-2-Chloro-4-carboxymethylenebut-2-en-1,4-olide + H2O <=> 2-Chloromaleylacetate (R05511, EC 3.1.1.45). Catalysed by carboxymethylenebutenolidase: AORI_0296, AORI_1726, AORI_3935.
  trans-4-Carboxymethylenebut-2-en-4-olide <=> 2-Maleylacetate. trans-4-Carboxymethylenebut-2-en-4-olide + H2O <=> 2-Maleylacetate (R06838, EC 3.1.1.45). Catalysed by carboxymethylenebutenolidase: AORI_0296, AORI_1726, AORI_3935.
  Urea-1-carboxylate <=> CO2. Urea-1-carboxylate + H2O <=> 2 CO2 + 2 Ammonia (R00005, EC 3.5.1.54). Catalysed by allophanate hydrolase: AORI_2272, AORI_2621.
  (4S,7R)-4-Isopropenyl-7-methyl-2-oxo-oxepanone <=> (3S)-6-Hydroxy-3-isopropenyl-heptanoate. (4S,7R)-4-Isopropenyl-7-methyl-2-oxo-oxepanone + H2O <=> (3S)-6-Hydroxy-3-isopropenyl-heptanoate (R06392, EC 3.1.1.83). Catalysed by epsilon-lactone hydrolase: AORI_3202, AORI_5780, AORI_7539.
  Limonene-1,2-epoxide <=> Limonene-1,2-diol. Limonene-1,2-epoxide + H2O <=> Limonene-1,2-diol (R05784, EC 3.3.2.8). Catalysed by limonene-1,2-epoxide hydrolase: AORI_7718.
  2,5-Dichloro-carboxymethylenebut-2-en-4-olide <=> 2,5-Dichloro-4-oxohex-2-enedioate. 2,5-Dichloro-carboxymethylenebut-2-en-4-olide + H2O <=> 2,5-Dichloro-4-oxohex-2-enedioate (R06835, EC 3.1.1.45). Catalysed by carboxymethylenebutenolidase: AORI_0296, AORI_1726, AORI_3935.
  1-Hydroxymethylnaphthalene <=> 1-Naphthaldehyde. 1-Hydroxymethylnaphthalene + NAD+ <=> 1-Naphthaldehyde + NADH + H+ (R06917, EC 1.1.1.1). Catalysed by S-(hydroxymethyl)glutathione dehydrogenase / alcohol dehydrogenase: adh; alcohol dehydrogenase, propanol-preferring: adhP.
  (2-Naphthyl)methanol <=> 2-Naphthaldehyde. (2-Naphthyl)methanol + NAD+ <=> 2-Naphthaldehyde + NADH + H+ (R06927, EC 1.1.1.1). Catalysed by S-(hydroxymethyl)glutathione dehydrogenase / alcohol dehydrogenase: adh; alcohol dehydrogenase, propanol-preferring: adhP.
  2-Phenylacetamide <=> Phenylacetic acid. 2-Phenylacetamide + H2O <=> Phenylacetic acid + Ammonia (R02540, EC 3.5.1.4). Catalysed by amidase: amiE.
  alpha-Oxo-benzeneacetic acid <=> Benzaldehyde. alpha-Oxo-benzeneacetic acid <=> Benzaldehyde + CO2 (R01764, EC 4.1.1.7). Catalysed by benzoylformate decarboxylase: mdlC.
  beta-1,2,3,4,5,6-Hexachlorocyclohexane <=> beta-2,3,4,5,6-Pentachlorocyclohexanol. beta-1,2,3,4,5,6-Hexachlorocyclohexane + H2O <=> beta-2,3,4,5,6-Pentachlorocyclohexanol + Hydrochloric acid (R07669, EC 3.8.1.5). Catalysed by haloalkane dehalogenase: dhaA.
  beta-2,3,4,5,6-Pentachlorocyclohexanol <=> beta-2,3,5,6-Tetrachloro-1,4-cyclohexanediol. beta-2,3,4,5,6-Pentachlorocyclohexanol + H2O <=> beta-2,3,5,6-Tetrachloro-1,4-cyclohexanediol + Hydrochloric acid (R07670, EC 3.8.1.5). Catalysed by haloalkane dehalogenase: dhaA.
  Thiobenzamide <=> Thiobenzamide S-oxide. Thiobenzamide + Oxygen + NADPH + H+ <=> Thiobenzamide S-oxide + NADP+ + H2O (R07836, EC 1.14.13.-). Catalysed by monooxygenase: AORI_2140, AORI_4737.
  Thiobenzamide S-oxide <=> Thiobenzamide S,S-dioxide. Thiobenzamide S-oxide + NADPH + H+ + Oxygen <=> Thiobenzamide S,S-dioxide + NADP+ + H2O (R07837, EC 1.14.13.-). Catalysed by monooxygenase: AORI_2140, AORI_4737.
  Benzamide <=> Benzoate. Benzamide + H2O <=> Benzoate + Ammonia (R05590, EC 3.5.1.4). Catalysed by amidase: amiE.
  Trinitrotoluene <=> 4-Hydroxylamino-2,6-dinitrotoluene. Trinitrotoluene + 2 NADPH + 2 H+ <=> 4-Hydroxylamino-2,6-dinitrotoluene + 2 NADP+ + H2O (R08014, EC 1.-.-.-). Catalysed by N-ethylmaleimide reductase: nemA (AORI_6944).
  Trinitrotoluene <=> 4-Hydroxylamino-2,6-dinitrotoluene. Trinitrotoluene + 2 NADH + 2 H+ <=> 4-Hydroxylamino-2,6-dinitrotoluene + 2 NAD+ + H2O (R08017, EC 1.-.-.-). Catalysed by N-ethylmaleimide reductase: nemA.
  Trinitrotoluene <=> 2-Hydroxylamino-4,6-dinitrotoluene. Trinitrotoluene + 2 NADH + 2 H+ <=> 2-Hydroxylamino-4,6-dinitrotoluene + 2 NAD+ + H2O (R08042, EC 1.-.-.-). Catalysed by N-ethylmaleimide reductase: nemA.
  Links (R)-(+)-Citronellal and Citronellate. (R)-(+)-Citronellal + NAD+ + H2O <=> Citronellate + NADH + H+ (R08087, EC 1.2.1.-). Catalysed by citronellol/citronellal dehydrogenase: atuG (AORI_2866).
  Links (S)-(-)-Citronellal and Citronellate. (S)-(-)-Citronellal + NAD+ + H2O <=> Citronellate + NADH + H+ (R08096, EC 1.2.1.-). Catalysed by citronellol/citronellal dehydrogenase: atuG.
  3-Fluorocatechol <=> 2-Fluoro-cis,cis-muconate. 3-Fluorocatechol + Oxygen <=> 2-Fluoro-cis,cis-muconate (R08114, EC 1.13.11.1). Catalysed by catechol 1,2-dioxygenase: catA.
  5-Fluoromuconolactone <=> 2-Maleylacetate. 5-Fluoromuconolactone + H2O <=> 2-Maleylacetate + Hydrofluoric acid (R08120, EC 3.1.1.45). Catalysed by carboxymethylenebutenolidase: AORI_0296, AORI_1726, AORI_3935.
  4-Fluorocatechol <=> 3-Fluoro-cis,cis-muconate. 4-Fluorocatechol + Oxygen <=> 3-Fluoro-cis,cis-muconate (R08115, EC 1.13.11.1). Catalysed by catechol 1,2-dioxygenase: catA.
  4-Fluoromuconolactone <=> 2-Maleylacetate. 4-Fluoromuconolactone + H2O <=> 2-Maleylacetate + Hydrofluoric acid (R08121, EC 3.1.1.45). Catalysed by carboxymethylenebutenolidase: AORI_0296, AORI_1726, AORI_3935.
  L-Fucose <=> L-Fucono-1,5-lactone. L-Fucose + NAD+ <=> L-Fucono-1,5-lactone + NADH + H+ (R08926, EC 1.1.1.122). Catalysed by D-threo-aldose 1-dehydrogenase: AORI_3217, AORI_6037.
  L-Fucono-1,5-lactone <=> L-Fuconate. L-Fucono-1,5-lactone + H2O <=> L-Fuconate (R10689, EC 3.1.1.120). Catalysed by L-fucono-1,5-lactonase: AORI_6036.
  L-Fuconate <=> 2-Dehydro-3-deoxy-L-fuconate. L-Fuconate <=> 2-Dehydro-3-deoxy-L-fuconate + H2O (R03688, EC 4.2.1.68). Catalysed by L-fuconate dehydratase: AORI_6044.
  Tetrachlorocatechol <=> Tetrachloro-cis,cis-muconate. Tetrachlorocatechol + Oxygen <=> Tetrachloro-cis,cis-muconate (R09134, EC 1.13.11.1). Catalysed by catechol 1,2-dioxygenase: catA.
  2,3,5-Trichlorodienelactone <=> 2,3,5-Trichloromaleylacetate. 2,3,5-Trichlorodienelactone + H2O <=> 2,3,5-Trichloromaleylacetate (R09136, EC 3.1.1.45). Catalysed by carboxymethylenebutenolidase: AORI_0296, AORI_1726, AORI_3935.
  3-Chloro-2-methyldienelactone <=> 3-Chloro-2-methylmaleylacetate. 3-Chloro-2-methyldienelactone + H2O <=> 3-Chloro-2-methylmaleylacetate (R09220, EC 3.1.1.45). Catalysed by carboxymethylenebutenolidase: AORI_0296, AORI_1726, AORI_3935.
  2-Chloro-5-methyl-cis-dienelactone <=> 2-Chloro-5-methylmaleylacetate. 2-Chloro-5-methyl-cis-dienelactone + H2O <=> 2-Chloro-5-methylmaleylacetate (R09222, EC 3.1.1.45). Catalysed by carboxymethylenebutenolidase: AORI_0296, AORI_1726, AORI_3935.
  (4S)-Limonene-1,2-epoxide <=> (1R,2R,4S)-Limonene-1,2-diol. (4S)-Limonene-1,2-epoxide + H2O <=> (1R,2R,4S)-Limonene-1,2-diol (R09387, EC 3.3.2.8). Catalysed by limonene-1,2-epoxide hydrolase: AORI_7718.
  1D-chiro-Inositol <=> 1-Keto-D-chiro-inositol. 1D-chiro-Inositol + NAD+ <=> 1-Keto-D-chiro-inositol + NADH + H+ (R09951, EC 1.1.1.369). Catalysed by myo-inositol 2-dehydrogenase / D-chiro-inositol 1-dehydrogenase: iolG.
  5alpha-Androstane-3,17-dione <=> Androstenedione. 5alpha-Androstane-3,17-dione + Acceptor <=> Androstenedione + Reduced acceptor (R01834, EC 1.3.99.5). Catalysed by 3-oxo-5alpha-steroid 4-dehydrogenase: AORI_2483.
  5-Androstene-3,17-dione <=> Androstenedione (R09955, EC 5.3.3.1). Catalysed by steroid Delta-isomerase: AORI_1932.
  Links beta-Citronellol and (R)-(+)-Citronellal. beta-Citronellol + NAD+ <=> (R)-(+)-Citronellal + NADH + H+ (R10125, EC 1.1.1.-). Catalysed by citronellol/citronellal dehydrogenase: atuG.
  Links (-)-Citronellol and (S)-(-)-Citronellal. (-)-Citronellol + NAD+ <=> (S)-(-)-Citronellal + NADH + H+ (R10126, EC 1.1.1.-). Catalysed by citronellol/citronellal dehydrogenase: atuG.
  Methanesulfonic acid <=> Sulfite. Methanesulfonic acid + Reduced FMN + Oxygen <=> FMN + Sulfite + H2O + Formaldehyde (R10206, EC 1.14.14.34, 1.14.14.5). Catalysed by FMN reductase: ssuE (AORI_1294), ssuE (AORI_7645); alkanesulfonate monooxygenase: ssuD (AORI_3688), ssuD2 (AORI_6616), ssuD (AORI_7842).
  2-Aminoethylphosphonate <=> Phosphonoacetaldehyde. 2-Aminoethylphosphonate + Oxygen + H2O <=> Phosphonoacetaldehyde + Ammonia + Hydrogen peroxide (R13389, EC 1.5.3.27). Catalysed by 2-(methylaminoethyl)phosphonate oxidase: AORI_2540.
  3,24-Dioxocholest-4-en-26-oyl-CoA <=> 3-Oxochol-4-en-24-oyl-CoA. 3,24-Dioxocholest-4-en-26-oyl-CoA + CoA <=> 3-Oxochol-4-en-24-oyl-CoA + Propanoyl-CoA (R13467, EC 2.3.1.16). Catalysed by acetyl-CoA acyltransferase: atoB, ltp1, fadA.
  3-Oxochol-4-en-24-oyl-CoA <=> 3-Oxochol-4,22-dien-24-oyl-CoA. 3-Oxochol-4-en-24-oyl-CoA + Acceptor <=> 3-Oxochol-4,22-dien-24-oyl-CoA + Reduced acceptor (R13468, EC 1.3.99.-). Catalysed by 3-oxochol-4-en-24-oyl-CoA dehydrogenase: AORI_2465.
  3,22-Dioxochol-4-en-24-oyl-CoA <=> 3-Oxopregnene-20-carboxyl-CoA. 3,22-Dioxochol-4-en-24-oyl-CoA + CoA <=> 3-Oxopregnene-20-carboxyl-CoA + Acetyl-CoA (R13471, EC 2.3.1.16). Catalysed by acetyl-CoA acyltransferase: atoB, ltp1, fadA.
  3-Oxo-4,17-pregnadiene-20-carboxyl-CoA <=> 17-Hydroxy-3-oxo-4-pregnene-20-carboxyl-CoA. 3-Oxo-4,17-pregnadiene-20-carboxyl-CoA + H2O <=> 17-Hydroxy-3-oxo-4-pregnene-20-carboxyl-CoA (R13473, EC 4.2.1.-). Catalysed by 3-oxo-4,17-pregnadiene-20-carboxyl-CoA hydratase alpha subunit: AORI_2472; 3-oxo-4,17-pregnadiene-20-carboxyl-CoA hydratase beta subunit: AORI_2473.
  17-Hydroxy-3-oxo-4-pregnene-20-carboxyl-CoA <=> Androstenedione. 17-Hydroxy-3-oxo-4-pregnene-20-carboxyl-CoA <=> Androstenedione + Propanoyl-CoA (R13474, EC 4.1.3.-). Catalysed by 17-hydroxy-3-oxo-4-pregnene-20-carboxyl-CoA lyase: AORI_2474.
  (2E)-3-[(3aS,4S,5R,7aS)-5-Hydroxy-7a-methyl-1-oxooctahydro-1H-inden-4-yl]prop-2-enoyl-CoA <=> 3-[(3aS,4S,5R,7aS)-5-Hydroxy-7a-methyl-1-oxooctahydro-1H-inden-4-yl]-3-hydroxypropanoyl-CoA. (2E)-3-[(3aS,4S,5R,7aS)-5-Hydroxy-7a-methyl-1-oxooctahydro-1H-inden-4-yl]prop-2-enoyl-CoA + H2O <=> 3-[(3aS,4S,5R,7aS)-5-Hydroxy-7a-methyl-1-oxooctahydro-1H-inden-4-yl]-3-hydroxypropanoyl-CoA (R13477, EC 4.2.1.-). Catalysed by enoyl-CoA hydratase: AORI_2889.
  3-[(3aS,4S,5R,7aS)-5-Hydroxy-7a-methyl-1-oxooctahydro-1H-inden-4-yl]-3-oxopropanoyl-CoA <=> (3aS,4S,5R,7aS)-5-Hydroxy-7a-methyl-1-oxooctahydro-1H-indene-4-carboxyl-CoA + Acetyl-CoA. 3-[(3aS,4S,5R,7aS)-5-Hydroxy-7a-methyl-1-oxooctahydro-1H-inden-4-yl]-3-oxopropanoyl-CoA + CoA <=> (3aS,4S,5R,7aS)-5-Hydroxy-7a-methyl-1-oxooctahydro-1H-indene-4-carboxyl-CoA + Acetyl-CoA (R13479, EC 2.3.1.16). Catalysed by acetyl-CoA acyltransferase: atoB, ltp1, fadA.
  (3aS,4S,5R,7aS)-5-Hydroxy-7a-methyl-1-oxooctahydro-1H-indene-4-carboxyl-CoA <=> (7aS)-7a-Methyl-1,5-dioxo-2,3,5,6,7,7a-hexahydro-1H-indene-4-carboxyl-CoA (R13480). Catalysed by hydroxylacyl dehydrogenase: fabG; acyl-CoA dehydrogenase: AORI_2518.
  (3R)-2-(2-carboxyethyl)-3-methyl-6-oxocyclohex-1-ene-1-carboxyl-CoA <=> 9-Carboxy-6-methyl-3,7-dioxononanoyl-CoA. (3R)-2-(2-carboxyethyl)-3-methyl-6-oxocyclohex-1-ene-1-carboxyl-CoA + H2O <=> 9-Carboxy-6-methyl-3,7-dioxononanoyl-CoA (R13482, EC 4.1.-.-). Catalysed by COCHEA-CoA hydrolase alpha subunit: AORI_2520; COCHEA-CoA hydrolase beta subunit: AORI_2519.
  9-Carboxy-6-methyl-3,7-dioxononanoyl-CoA <=> 7-Carboxy-4-methyl-5-oxoheptanoyl-CoA. 9-Carboxy-6-methyl-3,7-dioxononanoyl-CoA + CoA <=> 7-Carboxy-4-methyl-5-oxoheptanoyl-CoA + Acetyl-CoA (R13483, EC 2.3.1.16). Catalysed by acetyl-CoA acyltransferase: atoB, ltp1, fadA.
  Guanidine <=> Carboxyguanidine. ATP + Guanidine + HCO3- <=> ADP + Orthophosphate + Carboxyguanidine (R13626, EC 6.3.4.26). Catalysed by urea/guanidine carboxylase: AORI_2622.
  Carboxyguanidine <=> Urea-1-carboxylate. Carboxyguanidine + H2O <=> Urea-1-carboxylate + Ammonia (R13628, EC 3.5.1.140). Catalysed by carboxyguanidine deiminase: AORI_2624; carboxyguanidine deiminase: AORI_2623.

Other genes on the map:
  mcr (AORI_2442): alpha-methylacyl-CoA racemase [K01796; EC 5.1.99.4]
  fdx (AORI_5399): ferredoxin, 2Fe-2S [K04755]
  ssuD (AORI_1169): monooxygenase [K17228; EC 1.14.14.35]
  AORI_2470: acyl-CoA dehydrogenase [K22821; EC 1.3.99.-]
  AORI_2471: acyl-CoA dehydrogenase [K22822; EC 1.3.99.-]
  AORI_2495: 5OH-HIP-CoA dehydrogenase [K28221; EC 1.3.99.-]
  AORI_2523: 3-hydroxyl acyl-CoA dehydrogenase [K28225; EC 1.1.-.-]
  paaG (AORI_2521): HIEC-CoA hydrolase [K28227; EC 4.1.-.-]
  AORI_2497: acyl-CoA dehydrogenase [K28230; EC 1.3.99.-]
  paaG (AORI_2498): enoyl-CoA hydratase [K28232; EC 4.2.1.-]

Modules complete in this genome:
  Ectoine biosynthesis, aspartate => ectoine (M00033)
  Pentose phosphate pathway (Pentose phosphate cycle) (M00004)
  Pentose phosphate pathway, oxidative phase, glucose-6P => ribulose-5P (M00006)
  Pentose phosphate pathway, non-oxidative phase, fructose-6P => ribose-5P (M00007)
  Entner-Doudoroff pathway, glucose-6P => glyceraldehyde-3P + pyruvate (M00008)
  Assimilatory sulfate reduction, sulfate => H2S (M00176)
